Pathway: Ubiquinone and other terpenoid-quinone biosynthesis - Helicobacter pylori F30
KEGG pathway hpf00130
Organism: Helicobacter pylori F30 (Prokaryotes > Bacteria > Campylobacterota > Helicobacter)
Projected from a reference pathway through KEGG orthologs, so not all of it need apply to this organism.
Class: Metabolism > Metabolism of cofactors and vitamins

Menaquinone biosynthesis, modified futalosine pathway (module M00931, complete in this genome)
1. Chorismate => 3-[(1-Carboxyvinyl)oxy]benzoate. Chorismate <=> 3-[(1-Carboxyvinyl)oxy]benzoate + H2O (R10666, EC 4.2.1.151). Catalysed by chorismate dehydratase: HPF30_0552.
2. 3-[(1-Carboxyvinyl)oxy]benzoate => 6-Amino-6-deoxyfutalosine. S-Adenosyl-L-methionine + 3-[(1-Carboxyvinyl)oxy]benzoate + H2O <=> 6-Amino-6-deoxyfutalosine + L-Methionine + HCO3- (R10667, EC 2.5.1.120). Catalysed by aminodeoxyfutalosine synthase: HPF30_0674.
3. 6-Amino-6-deoxyfutalosine => Dehypoxanthine futalosine. 6-Amino-6-deoxyfutalosine + H2O <=> Dehypoxanthine futalosine + Adenine (R10668, EC 3.2.2.30). Catalysed by adenosylhomocysteine/aminodeoxyfutalosine nucleosidase: HPF30_1168.
4. Dehypoxanthine futalosine => Cyclic dehypoxanthine futalosine. Dehypoxanthine futalosine + S-Adenosyl-L-methionine <=> Cyclic dehypoxanthine futalosine + 5'-Deoxyadenosine + L-Methionine (R08588, EC 1.21.98.1). Catalysed by cyclic dehypoxanthinyl futalosine synthase: HPF30_0672.
5. Cyclic dehypoxanthine futalosine => 1,4-Dihydroxy-6-naphthoate. Cyclic dehypoxanthine futalosine <=> 1,4-Dihydroxy-6-naphthoate + Glycerone (R08589, EC 4.1.99.29). Catalysed by 5,8-dihydroxy-2-naphthoate synthase: HPF30_1143.

Further reactions
4-Hydroxybenzoate + all-trans-Polyprenyl diphosphate => 4-Hydroxy-3-polyprenylbenzoate. all-trans-Polyprenyl diphosphate + 4-Hydroxybenzoate <=> 4-Hydroxy-3-polyprenylbenzoate + Diphosphate (R05000, EC 2.5.1.39). Catalysed by 4-hydroxybenzoate polyprenyltransferase: ubiA (HPF30_0040).
2-Methoxy-6-all-trans-polyprenyl-1,4-benzoquinol => 5-Methoxy-2-methyl-3-(all-trans-polyprenyl)benzene-1,4-diol. S-Adenosyl-L-methionine + 2-Methoxy-6-all-trans-polyprenyl-1,4-benzoquinol <=> S-Adenosyl-L-homocysteine + 5-Methoxy-2-methyl-3-(all-trans-polyprenyl)benzene-1,4-diol (R09737, EC 2.1.1.201). Catalysed by demethylmenaquinone methyltransferase / 2-methoxy-6-polyprenyl-1,4-benzoquinol methylase: ubiE (HPF30_1351).
Demethylmenaquinol => Menaquinol. Demethylmenaquinol + S-Adenosyl-L-methionine <=> Menaquinol + S-Adenosyl-L-homocysteine (R09736, EC 2.1.1.163). Catalysed by demethylmenaquinone methyltransferase / 2-methoxy-6-polyprenyl-1,4-benzoquinol methylase: ubiE.
4-Hydroxy-3-polyprenylbenzoate => 2-Polyprenylphenol. 2-Polyprenylphenol + CO2 <=> 4-Hydroxy-3-polyprenylbenzoate (R04985, EC 4.1.1.98). Catalysed by 4-hydroxy-3-polyprenylbenzoate decarboxylase: yigC (HPF30_0329); flavin prenyltransferase: ubiD (HPF30_1344).
6-Amino-6-deoxyfutalosine => Futalosine. 6-Amino-6-deoxyfutalosine + H2O <=> Futalosine + Ammonia (R10695, EC 3.5.4.40). Catalysed by aminodeoxyfutalosine deaminase: orf1 (HPF30_1029).
2-Polyprenyl-6-methoxy-1,4-benzoquinone + S-Adenosyl-L-methionine <=> 2-Polyprenyl-3-methyl-6-methoxy-1,4-benzoquinone + S-Adenosyl-L-homocysteine (R08774). Catalysed by demethylmenaquinone methyltransferase / 2-methoxy-6-polyprenyl-1,4-benzoquinol methylase: ubiE.

Modules complete in this genome
Menaquinone biosynthesis, modified futalosine pathway (M00931)
